# Porphyrin metabolism - Methylomonas sp. DH-1
KEGG pathway mdh00860
Organism: Methylomonas sp. DH-1 (Prokaryotes > Bacteria > other Gammaproteobacteria > Methylomonas)
The steps and any description are KEGG's general ones. This genome's genes are matched to them by orthology.
Only part of this genome's gene assignments is listed here.
Class: Metabolism > Metabolism of cofactors and vitamins

Porphyrins are a group of chemical compounds with the backbone ring structure consisting of four linked pyrrole units. Metal complexes of porphyrins, as well as those of corrinoids with the one-carbon shorter ring structure, play important biological roles. They include iron-containing heme, magnesium-containing chlorophyll, nickel-containing coenzyme F430 and cobalt-containing cobamide (such as vitamin B12 coenzyme) as shown in this map.

Reactions
- Hydrogenobyrinate a,c diamide => Cob(II)yrinate a,c diamide. Hydrogenobyrinate a,c diamide + Cobalt ion + ATP + H2O <=> Cob(II)yrinate a,c diamide + Orthophosphate + ADP + H+ (R05227, EC 6.6.1.2). Catalysed by cobaltochelatase CobS: AYM39_22620.
- (S)-4-Amino-5-oxopentanoate => 5-Aminolevulinate. 5-Aminolevulinate <=> (S)-4-Amino-5-oxopentanoate (R02272, EC 5.4.3.8). Catalysed by glutamate-1-semialdehyde 2,1-aminomutase: AYM39_21565.
- Hydroxymethylbilane => Uroporphyrinogen III. Hydroxymethylbilane <=> Uroporphyrinogen III + H2O (R03165, EC 4.2.1.75). Catalysed by uroporphyrinogen-III synthase: AYM39_02370.
- Uroporphyrinogen III => Coproporphyrinogen III. Uroporphyrinogen III <=> Coproporphyrinogen III + 4 CO2 (R03197, EC 4.1.1.37). Catalysed by uroporphyrinogen decarboxylase: hemE (AYM39_00940).
- Protoporphyrin => Heme. Protoporphyrin + Fe2+ <=> Heme + 2 H+ (R00310, EC 4.98.1.1). Catalysed by protoporphyrin/coproporphyrin ferrochelatase: hemH (AYM39_06665).
- Dimethylbenzimidazole => N1-(5-Phospho-alpha-D-ribosyl)-5,6-dimethylbenzimidazole. Nicotinate D-ribonucleotide + Dimethylbenzimidazole <=> Nicotinate + N1-(5-Phospho-alpha-D-ribosyl)-5,6-dimethylbenzimidazole + H+ (R04148, EC 2.4.2.21). Catalysed by nicotinate-nucleotide--dimethylbenzimidazole phosphoribosyltransferase: AYM39_01725.
- Adenosine-GDP-cobinamide + alpha-Ribazole => Cobamide coenzyme. Cobamide coenzyme + GMP <=> Adenosine-GDP-cobinamide + alpha-Ribazole (R05223, EC 2.7.8.26). Catalysed by adenosylcobinamide-GDP ribazoletransferase: AYM39_01735.
- Coproporphyrin III => Fe-coproporphyrin III. Fe-coproporphyrin III + 2 H+ <=> Coproporphyrin III + Fe2+ (R11329, EC 4.99.1.9). Catalysed by protoporphyrin/coproporphyrin ferrochelatase: hemH.
- Siroheme => 12,18-Didecarboxysiroheme. Siroheme <=> 12,18-Didecarboxysiroheme + 2 CO2 (R12000, EC 4.1.1.111). Catalysed by siroheme decarboxylase: AYM39_03570, AYM39_03585.
- Uroporphyrinogen I => Coproporphyrinogen I. Uroporphyrinogen I <=> Coproporphyrinogen I + 4 CO2 (R04972, EC 4.1.1.37). Catalysed by uroporphyrinogen decarboxylase: hemE.
- Fe2+ => Fe3+. Oxygen + 4 Fe2+ + 4 H+ <=> 4 Fe3+ + 2 H2O (R00078, EC 1.16.3.1). Catalysed by bacterioferritin: AYM39_05505, AYM39_14495.

Modules complete in this genome
- Heme biosynthesis, plants and bacteria, glutamate => heme (M00121)
- Cobalamin biosynthesis, cobyrinate a,c-diamide => cobalamin (M00122)
